A KEGG organism pathway
Organism: Rhizobiales bacterium NRL2 (Prokaryotes > Bacteria > Alphaproteobacteria > unclassified Rhizobiales) (part 1 of 2)
Derived from the reference map by orthology, which does not show that the pathway is active here.

[Reaction sequence 1]
Step 1: Pyruvate <=> (S)-2-Acetolactate. (S)-2-Acetolactate + CO2 <=> 2 Pyruvate (R00226, EC 2.2.1.6). Catalysed by acetolactate synthase I/II/III large subunit: TEF_01860, TEF_14940, TEF_16375, TEF_16580, TEF_18025; acetolactate synthase I/III small subunit: TEF_01865.
Step 2: (S)-2-Acetolactate <=> 3-Hydroxy-3-methyl-2-oxobutanoic acid (R05071, EC 1.1.1.86). Catalysed by ketol-acid reductoisomerase: TEF_01870.
Step 3: 3-Hydroxy-3-methyl-2-oxobutanoic acid <=> (R)-2,3-Dihydroxy-3-methylbutanoate. (R)-2,3-Dihydroxy-3-methylbutanoate + NADP+ <=> 3-Hydroxy-3-methyl-2-oxobutanoic acid + NADPH + H+ (R04440, EC 1.1.1.86). Catalysed by ketol-acid reductoisomerase: TEF_01870.
Alternative to steps 2-3: (S)-2-Acetolactate => (R)-2,3-Dihydroxy-3-methylbutanoate. (R)-2,3-Dihydroxy-3-methylbutanoate + NADP+ <=> (S)-2-Acetolactate + NADPH + H+ (R04439, EC 1.1.1.86). Catalysed by ketol-acid reductoisomerase: TEF_01870.
Step 4: (R)-2,3-Dihydroxy-3-methylbutanoate <=> 3-Methyl-2-oxobutanoic acid. (R)-2,3-Dihydroxy-3-methylbutanoate <=> 3-Methyl-2-oxobutanoic acid + H2O (R04441, EC 4.2.1.9). Catalysed by dihydroxy-acid dehydratase: TEF_07135.
Step 5: 3-Methyl-2-oxobutanoic acid <=> L-Valine. L-Valine + 2-Oxoglutarate <=> 3-Methyl-2-oxobutanoic acid + L-Glutamate (R01214, EC 2.6.1.42). Catalysed by branched-chain amino acid aminotransferase: TEF_05530, TEF_08115.
Step 6: New starting compound: 2-Oxobutanoate <=> (S)-2-Aceto-2-hydroxybutanoate. Pyruvate + 2-Oxobutanoate <=> (S)-2-Aceto-2-hydroxybutanoate + CO2 (R08648, EC 2.2.1.6). Catalysed by acetolactate synthase I/II/III large subunit: TEF_01860, TEF_14940, TEF_16375, TEF_16580, TEF_18025; acetolactate synthase I/III small subunit: TEF_01865.
Step 7: (S)-2-Aceto-2-hydroxybutanoate <=> (R)-3-Hydroxy-3-methyl-2-oxopentanoate (R05069, EC 1.1.1.86). Catalysed by ketol-acid reductoisomerase: TEF_01870.
Step 8: (R)-3-Hydroxy-3-methyl-2-oxopentanoate <=> (R)-2,3-Dihydroxy-3-methylpentanoate. (R)-2,3-Dihydroxy-3-methylpentanoate + NADP+ <=> (R)-3-Hydroxy-3-methyl-2-oxopentanoate + NADPH + H+ (R05068, EC 1.1.1.86). Catalysed by ketol-acid reductoisomerase: TEF_01870.
Step 9: (R)-2,3-Dihydroxy-3-methylpentanoate <=> (S)-3-Methyl-2-oxopentanoic acid. (R)-2,3-Dihydroxy-3-methylpentanoate <=> (S)-3-Methyl-2-oxopentanoic acid + H2O (R05070, EC 4.2.1.9). Catalysed by dihydroxy-acid dehydratase: TEF_07135.
Step 10: (S)-3-Methyl-2-oxopentanoic acid <=> L-Isoleucine. L-Isoleucine + 2-Oxoglutarate <=> (S)-3-Methyl-2-oxopentanoic acid + L-Glutamate (R02199, EC 2.6.1.42). Catalysed by branched-chain amino acid aminotransferase: TEF_05530, TEF_08115.

[Reaction sequence 2]
Step 1: 5-Phospho-alpha-D-ribose 1-diphosphate <=> 1-(5-Phospho-D-ribosyl)-ATP. 1-(5-Phospho-D-ribosyl)-ATP + Diphosphate <=> ATP + 5-Phospho-alpha-D-ribose 1-diphosphate (R01071, EC 2.4.2.17). Catalysed by ATP phosphoribosyltransferase: TEF_09395; ATP phosphoribosyltransferase regulatory subunit: TEF_12980.
Step 2: 1-(5-Phospho-D-ribosyl)-ATP <=> Phosphoribosyl-AMP. 1-(5-Phospho-D-ribosyl)-ATP + H2O <=> Phosphoribosyl-AMP + Diphosphate (R04035, EC 3.6.1.31). Catalysed by phosphoribosyl-ATP pyrophosphohydrolase: TEF_11615.
Step 3: Phosphoribosyl-AMP <=> 5-(5-Phospho-D-ribosylaminoformimino)-1-(5-phosphoribosyl)-imidazole-4-carboxamide. Phosphoribosyl-AMP + H2O <=> 5-(5-Phospho-D-ribosylaminoformimino)-1-(5-phosphoribosyl)-imidazole-4-carboxamide (R04037, EC 3.5.4.19). Catalysed by phosphoribosyl-AMP cyclohydrolase: TEF_18165.
Step 4: 5-(5-Phospho-D-ribosylaminoformimino)-1-(5-phosphoribosyl)-imidazole-4-carboxamide <=> N-(5'-Phospho-D-1'-ribulosylformimino)-5-amino-1-(5''-phospho-D-ribosyl)-4-imidazolecarboxamide (R04640, EC 5.3.1.16). Catalysed by phosphoribosylformimino-5-aminoimidazole carboxamide ribotide isomerase: TEF_21445.
Step 5: N-(5'-Phospho-D-1'-ribulosylformimino)-5-amino-1-(5''-phospho-D-ribosyl)-4-imidazolecarboxamide <=> D-erythro-1-(Imidazol-4-yl)glycerol 3-phosphate. N-(5'-Phospho-D-1'-ribulosylformimino)-5-amino-1-(5''-phospho-D-ribosyl)-4-imidazolecarboxamide + L-Glutamine <=> D-erythro-1-(Imidazol-4-yl)glycerol 3-phosphate + 1-(5'-Phosphoribosyl)-5-amino-4-imidazolecarboxamide + L-Glutamate (R04558, EC 4.3.2.10). Catalysed by imidazole glycerol-phosphate synthase subunit HisF: TEF_17275, TEF_21450; imidazole glycerol-phosphate synthase subunit HisH: TEF_17280, TEF_21435.
Step 6: D-erythro-1-(Imidazol-4-yl)glycerol 3-phosphate <=> 3-(Imidazol-4-yl)-2-oxopropyl phosphate. D-erythro-1-(Imidazol-4-yl)glycerol 3-phosphate <=> 3-(Imidazol-4-yl)-2-oxopropyl phosphate + H2O (R03457, EC 4.2.1.19). Catalysed by imidazoleglycerol-phosphate dehydratase: TEF_21430.
Step 7: 3-(Imidazol-4-yl)-2-oxopropyl phosphate <=> L-Histidinol phosphate. L-Histidinol phosphate + 2-Oxoglutarate <=> 3-(Imidazol-4-yl)-2-oxopropyl phosphate + L-Glutamate (R03243, EC 2.6.1.9). Catalysed by histidinol-phosphate aminotransferase: TEF_02055.
Step 8: L-Histidinol phosphate <=> L-Histidinol. L-Histidinol phosphate + H2O <=> L-Histidinol + Orthophosphate (R03013, EC 3.1.3.15). Catalysed by histidinol-phosphatase: TEF_04735.
Step 9: L-Histidinol <=> L-Histidinal. L-Histidinol + NAD+ <=> L-Histidinal + NADH + H+ (R03012, EC 1.1.1.23). Catalysed by histidinol dehydrogenase: TEF_09390.
Step 10: L-Histidinal <=> L-Histidine. L-Histidinal + H2O + NAD+ <=> L-Histidine + NADH + H+ (R01163, EC 1.1.1.23). Catalysed by histidinol dehydrogenase: TEF_09390.

[Reaction sequence 3]
Step 1: Phosphoenolpyruvate + D-Erythrose 4-phosphate <=> 2-Dehydro-3-deoxy-D-arabino-heptonate 7-phosphate. Phosphoenolpyruvate + D-Erythrose 4-phosphate + H2O <=> 2-Dehydro-3-deoxy-D-arabino-heptonate 7-phosphate + Orthophosphate (R01826, EC 2.5.1.54). Catalysed by 3-deoxy-7-phosphoheptulonate synthase: TEF_19290.
Step 2: 2-Dehydro-3-deoxy-D-arabino-heptonate 7-phosphate <=> 3-Dehydroquinate. 2-Dehydro-3-deoxy-D-arabino-heptonate 7-phosphate <=> 3-Dehydroquinate + Orthophosphate (R03083, EC 4.2.3.4). Catalysed by 3-dehydroquinate synthase: TEF_05715.
Step 3: 3-Dehydroquinate <=> 3-Dehydroshikimate. 3-Dehydroquinate <=> 3-Dehydroshikimate + H2O (R03084, EC 4.2.1.10). Catalysed by 3-dehydroquinate dehydratase II: TEF_12395, TEF_14720.
Step 4: 3-Dehydroshikimate <=> Shikimate. Shikimate + NADP+ <=> 3-Dehydroshikimate + NADPH + H+ (R02413, EC 1.1.1.25). Catalysed by shikimate dehydrogenase: TEF_01035.
Step 5: Shikimate <=> Shikimate 3-phosphate. ATP + Shikimate <=> ADP + Shikimate 3-phosphate (R02412, EC 2.7.1.71). Catalysed by shikimate kinase: TEF_05710.
Step 6: Shikimate 3-phosphate <=> 5-O-(1-Carboxyvinyl)-3-phosphoshikimate. Phosphoenolpyruvate + Shikimate 3-phosphate <=> Orthophosphate + 5-O-(1-Carboxyvinyl)-3-phosphoshikimate (R03460, EC 2.5.1.19). Catalysed by 3-phosphoshikimate 1-carboxyvinyltransferase: TEF_07355.
Step 7: 5-O-(1-Carboxyvinyl)-3-phosphoshikimate <=> Chorismate. 5-O-(1-Carboxyvinyl)-3-phosphoshikimate <=> Chorismate + Orthophosphate (R01714, EC 4.2.3.5). Catalysed by chorismate synthase: TEF_17015.

[Reaction sequence 4]
Step 1: Chorismate <=> Anthranilate. Chorismate + Ammonia <=> Anthranilate + Pyruvate + H2O (R00985, EC 4.1.3.27). Catalysed by anthranilate synthase component I: TEF_11265; anthranilate synthase component II: TEF_11090. Alternatively: Chorismate + L-Glutamine <=> Anthranilate + Pyruvate + L-Glutamate (R00986, EC 4.1.3.27). Catalysed by anthranilate synthase component I: TEF_11265; anthranilate synthase component II: TEF_11090.
Step 2: Anthranilate <=> N-(5-Phospho-D-ribosyl)anthranilate. N-(5-Phospho-D-ribosyl)anthranilate + Diphosphate <=> Anthranilate + 5-Phospho-alpha-D-ribose 1-diphosphate (R01073, EC 2.4.2.18). Catalysed by anthranilate phosphoribosyltransferase: TEF_11085.
Step 3: N-(5-Phospho-D-ribosyl)anthranilate <=> 1-(2-Carboxyphenylamino)-1-deoxy-D-ribulose 5-phosphate (R03509, EC 5.3.1.24). Catalysed by phosphoribosylanthranilate isomerase: TEF_05190.
Step 4: 1-(2-Carboxyphenylamino)-1-deoxy-D-ribulose 5-phosphate <=> Indoleglycerol phosphate. 1-(2-Carboxyphenylamino)-1-deoxy-D-ribulose 5-phosphate <=> Indoleglycerol phosphate + CO2 + H2O (R03508, EC 4.1.1.48). Catalysed by indole-3-glycerol phosphate synthase: TEF_11080.
Step 5: Indoleglycerol phosphate <=> L-Tryptophan. L-Serine + Indoleglycerol phosphate <=> L-Tryptophan + D-Glyceraldehyde 3-phosphate + H2O (R02722, EC 4.2.1.20). Catalysed by tryptophan synthase alpha chain: TEF_05180; tryptophan synthase beta chain: TEF_05185.

[Reaction sequence 5]
Step 1: L-Aspartate <=> 4-Phospho-L-aspartate. ATP + L-Aspartate <=> ADP + 4-Phospho-L-aspartate (R00480, EC 2.7.2.4). Catalysed by aspartate kinase: TEF_14775, TEF_17225.
Step 2: 4-Phospho-L-aspartate <=> L-Aspartate 4-semialdehyde. L-Aspartate 4-semialdehyde + Orthophosphate + NADP+ <=> 4-Phospho-L-aspartate + NADPH + H+ (R02291, EC 1.2.1.11). Catalysed by aspartate-semialdehyde dehydrogenase: TEF_02690, TEF_13565.
Step 3: L-Aspartate 4-semialdehyde <=> L-Homoserine. L-Homoserine + NAD+ <=> L-Aspartate 4-semialdehyde + NADH + H+ (R01773, EC 1.1.1.3). Catalysed by homoserine dehydrogenase: TEF_12350. Alternatively: L-Homoserine + NADP+ <=> L-Aspartate 4-semialdehyde + NADPH + H+ (R01775, EC 1.1.1.3). Catalysed by homoserine dehydrogenase: TEF_12350.
Step 4: L-Homoserine <=> O-Phospho-L-homoserine. ATP + L-Homoserine <=> ADP + O-Phospho-L-homoserine (R01771, EC 2.7.1.39). Catalysed by homoserine kinase type II: TEF_09420.
Step 5: O-Phospho-L-homoserine <=> L-Threonine. O-Phospho-L-homoserine + H2O <=> L-Threonine + Orthophosphate (R01466, EC 4.2.3.1). Catalysed by threonine synthase: TEF_16195.

[Reaction sequence 6]
Step 1: 3-Methyl-2-oxobutanoic acid + Acetyl-CoA <=> alpha-Isopropylmalate. alpha-Isopropylmalate + CoA <=> Acetyl-CoA + 3-Methyl-2-oxobutanoic acid + H2O (R01213, EC 2.3.3.13). Catalysed by 2-isopropylmalate synthase: TEF_11205, TEF_21125.
Step 2: alpha-Isopropylmalate <=> (2R,3S)-3-Isopropylmalate. alpha-Isopropylmalate <=> 2-Isopropylmaleate + H2O (R03968, EC 4.2.1.33). Catalysed by 3-isopropylmalate/(R)-2-methylmalate dehydratase large subunit: TEF_08090; 3-isopropylmalate/(R)-2-methylmalate dehydratase small subunit: TEF_08080. Then: (2R,3S)-3-Isopropylmalate <=> 2-Isopropylmaleate + H2O (R04001, EC 4.2.1.33). Catalysed by 3-isopropylmalate/(R)-2-methylmalate dehydratase large subunit: TEF_08090; 3-isopropylmalate/(R)-2-methylmalate dehydratase small subunit: TEF_08080.
Step 3: (2R,3S)-3-Isopropylmalate => 4-Methyl-2-oxopentanoate. (2R,3S)-3-Isopropylmalate + NAD+ <=> (2S)-2-Isopropyl-3-oxosuccinate + NADH + H+ (R04426, EC 1.1.1.85). Catalysed by 3-isopropylmalate dehydrogenase: TEF_08075, TEF_16865. Then: 4-Methyl-2-oxopentanoate + CO2 <=> (2S)-2-Isopropyl-3-oxosuccinate (R01652). Non-enzymatic.

[Reaction sequence 7]
Step 1: D-Glucose 1-phosphate <=> dTDP-glucose. dTTP + D-Glucose 1-phosphate <=> Diphosphate + dTDP-glucose (R02328, EC 2.7.7.24). Catalysed by glucose-1-phosphate thymidylyltransferase: TEF_00475, TEF_03910.
Step 2: dTDP-glucose <=> dTDP-4-oxo-6-deoxy-D-glucose. dTDP-glucose <=> dTDP-4-oxo-6-deoxy-D-glucose + H2O (R06513, EC 4.2.1.46). Catalysed by dTDP-glucose 4,6-dehydratase: TEF_00465, TEF_03905.
Step 3: dTDP-4-oxo-6-deoxy-D-glucose <=> dTDP-4-dehydro-beta-L-rhamnose (R06514, EC 5.1.3.13). Catalysed by dTDP-4-dehydrorhamnose 3,5-epimerase: TEF_00460, TEF_03900.
Step 4: dTDP-4-dehydro-beta-L-rhamnose <=> dTDP-L-rhamnose. dTDP-L-rhamnose + NADP+ <=> dTDP-4-dehydro-beta-L-rhamnose + NADPH + H+ (R02777, EC 1.1.1.133). Catalysed by dTDP-4-dehydrorhamnose reductase: TEF_00470.

[Reaction sequence 8]
Step 1: L-Serine <=> O-Acetyl-L-serine. L-Serine + Acetyl-CoA <=> O-Acetyl-L-serine + CoA (R00586, EC 2.3.1.30). Catalysed by serine O-acetyltransferase: TEF_11570.
Step 2: O-Acetyl-L-serine + Hydrogen sulfide <=> L-Cysteine. O-Acetyl-L-serine + Hydrogen sulfide <=> L-Cysteine + Acetate (R00897, EC 2.5.1.47). Catalysed by cysteine synthase: TEF_20260, TEF_21660.

[Reaction sequence 9 (genes listed for only part of it)]
Step 1: L-Glutamate <=> L-Glutamyl-tRNA(Glu). tRNA(Glu) + L-Glutamate + ATP <=> L-Glutamyl-tRNA(Glu) + Diphosphate + AMP (R05578, EC 6.1.1.17). Catalysed by glutamyl-tRNA synthetase: TEF_11055, TEF_11200.
Step 2: L-Glutamyl-tRNA(Glu) <=> (S)-4-Amino-5-oxopentanoate. Reaction R04109. No gene is listed for this step.
Step 3: (S)-4-Amino-5-oxopentanoate <=> 5-Aminolevulinate. 5-Aminolevulinate <=> (S)-4-Amino-5-oxopentanoate (R02272, EC 5.4.3.8). Catalysed by glutamate-1-semialdehyde 2,1-aminomutase: TEF_13515.
Step 4: 5-Aminolevulinate <=> Porphobilinogen. 2 5-Aminolevulinate <=> Porphobilinogen + 2 H2O (R00036, EC 4.2.1.24). Catalysed by porphobilinogen synthase: TEF_11230.
Step 5: Porphobilinogen <=> Hydroxymethylbilane. 4 Porphobilinogen + H2O <=> Hydroxymethylbilane + 4 Ammonia (R00084, EC 2.5.1.61). Catalysed by hydroxymethylbilane synthase: TEF_10075.
Step 6: Hydroxymethylbilane <=> Uroporphyrinogen III. Hydroxymethylbilane <=> Uroporphyrinogen III + H2O (R03165, EC 4.2.1.75). Catalysed by uroporphyrinogen-III synthase: TEF_10080.
Step 7: Uroporphyrinogen III <=> Coproporphyrinogen III. Uroporphyrinogen III <=> Coproporphyrinogen III + 4 CO2 (R03197, EC 4.1.1.37). Catalysed by uroporphyrinogen decarboxylase: TEF_01055.
Step 8: Coproporphyrinogen III <=> Protoporphyrinogen IX. Coproporphyrinogen III + Oxygen <=> Protoporphyrinogen IX + 2 CO2 + 2 H2O (R03220, EC 1.3.3.3). Catalysed by coproporphyrinogen III oxidase: TEF_20355. Alternatively: Coproporphyrinogen III + 2 S-Adenosyl-L-methionine <=> Protoporphyrinogen IX + 2 CO2 + 2 L-Methionine + 2 5'-Deoxyadenosine (R06895, EC 1.3.98.3). Catalysed by oxygen-independent coproporphyrinogen III oxidase: TEF_18400.
Step 9: Protoporphyrinogen IX => Protoporphyrin. Protoporphyrinogen IX + 3 Acceptor <=> Protoporphyrin + 3 Reduced acceptor (R12605, EC 1.3.99.-). Catalysed by protoporphyrinogen IX oxidase: TEF_01060.
Step 10: Protoporphyrin <=> Heme. Protoporphyrin + Fe2+ <=> Heme + 2 H+ (R00310, EC 4.98.1.1). Catalysed by protoporphyrin/coproporphyrin ferrochelatase: TEF_02375.

[Reaction sequence 10 (genes listed for only part of it)]
Step 1: GTP <=> 2,5-Diamino-6-(5-phospho-D-ribosylamino)pyrimidin-4(3H)-one. GTP + 4 H2O <=> Formate + 2,5-Diamino-6-(5-phospho-D-ribosylamino)pyrimidin-4(3H)-one + 2 Orthophosphate (R00425, EC 3.5.4.25). Catalysed by GTP cyclohydrolase II: TEF_05740; 3,4-dihydroxy 2-butanone 4-phosphate synthase / GTP cyclohydrolase II: TEF_07760.
Step 2: 2,5-Diamino-6-(5-phospho-D-ribosylamino)pyrimidin-4(3H)-one <=> 5-Amino-6-(5'-phosphoribosylamino)uracil. 2,5-Diamino-6-(5-phospho-D-ribosylamino)pyrimidin-4(3H)-one + H2O <=> 5-Amino-6-(5'-phosphoribosylamino)uracil + Ammonia (R03459, EC 3.5.4.26). Catalysed by diaminohydroxyphosphoribosylaminopyrimidine deaminase / 5-amino-6-(5-phosphoribosylamino)uracil reductase: TEF_07750.
Step 3: 5-Amino-6-(5'-phosphoribosylamino)uracil <=> 5-Amino-6-(5'-phospho-D-ribitylamino)uracil. 5-Amino-6-(5'-phospho-D-ribitylamino)uracil + NADP+ <=> 5-Amino-6-(5'-phosphoribosylamino)uracil + NADPH + H+ (R03458, EC 1.1.1.193). Catalysed by diaminohydroxyphosphoribosylaminopyrimidine deaminase / 5-amino-6-(5-phosphoribosylamino)uracil reductase: TEF_07750.
Step 4: 5-Amino-6-(5'-phospho-D-ribitylamino)uracil <=> 5-Amino-6-(1-D-ribitylamino)uracil. Reaction R07280. No gene is listed for this step.
Step 5: New starting compound: D-Ribulose 5-phosphate <=> L-3,4-Dihydroxybutan-2-one 4-phosphate. D-Ribulose 5-phosphate <=> L-3,4-Dihydroxybutan-2-one 4-phosphate + Formate (R07281, EC 4.1.99.12). Catalysed by 3,4-dihydroxy 2-butanone 4-phosphate synthase: TEF_11470; 3,4-dihydroxy 2-butanone 4-phosphate synthase / GTP cyclohydrolase II: TEF_07760.
Step 6: 5-Amino-6-(1-D-ribitylamino)uracil + L-3,4-Dihydroxybutan-2-one 4-phosphate <=> 6,7-Dimethyl-8-(D-ribityl)lumazine. 5-Amino-6-(1-D-ribitylamino)uracil + L-3,4-Dihydroxybutan-2-one 4-phosphate <=> 6,7-Dimethyl-8-(D-ribityl)lumazine + 2 H2O + Orthophosphate (R04457, EC 2.5.1.78). Catalysed by 6,7-dimethyl-8-ribityllumazine synthase: TEF_07765.
Step 7: 6,7-Dimethyl-8-(D-ribityl)lumazine <=> Riboflavin. 2 6,7-Dimethyl-8-(D-ribityl)lumazine <=> Riboflavin + 5-Amino-6-(1-D-ribitylamino)uracil (R00066, EC 2.5.1.9). Catalysed by riboflavin synthase: TEF_07755.
Step 8: Riboflavin <=> FMN. ATP + Riboflavin <=> ADP + FMN (R00549, EC 2.7.1.26). Catalysed by riboflavin kinase / FMN adenylyltransferase: TEF_16390.
Step 9: FMN <=> FAD. ATP + FMN <=> Diphosphate + FAD (R00161, EC 2.7.7.2). Catalysed by riboflavin kinase / FMN adenylyltransferase: TEF_16390.

[Reaction sequence 11 (genes listed for only part of it)]
Step 1: D-Glyceraldehyde 3-phosphate + Pyruvate <=> 1-Deoxy-D-xylulose 5-phosphate. Pyruvate + D-Glyceraldehyde 3-phosphate <=> 1-Deoxy-D-xylulose 5-phosphate + CO2 (R05636, EC 2.2.1.7). Catalysed by 1-deoxy-D-xylulose-5-phosphate synthase: TEF_07195.
Step 2: 1-Deoxy-D-xylulose 5-phosphate <=> 2-C-Methyl-D-erythritol 4-phosphate. 2-C-Methyl-D-erythritol 4-phosphate + NADP+ <=> 1-Deoxy-D-xylulose 5-phosphate + NADPH + H+ (R05688, EC 1.1.1.267). Catalysed by 1-deoxy-D-xylulose-5-phosphate reductoisomerase: TEF_10995.
Step 3: 2-C-Methyl-D-erythritol 4-phosphate <=> 4-(Cytidine 5'-diphospho)-2-C-methyl-D-erythritol. 2-C-Methyl-D-erythritol 4-phosphate + CTP <=> 4-(Cytidine 5'-diphospho)-2-C-methyl-D-erythritol + Diphosphate (R05633, EC 2.7.7.60). Catalysed by 2-C-methyl-D-erythritol 4-phosphate cytidylyltransferase / 2-C-methyl-D-erythritol 2,4-cyclodiphosphate synthase: ispDF (TEF_09710).
Step 4: 4-(Cytidine 5'-diphospho)-2-C-methyl-D-erythritol <=> 2-Phospho-4-(cytidine 5'-diphospho)-2-C-methyl-D-erythritol. 4-(Cytidine 5'-diphospho)-2-C-methyl-D-erythritol + ATP <=> 2-Phospho-4-(cytidine 5'-diphospho)-2-C-methyl-D-erythritol + ADP (R05634, EC 2.7.1.148). Catalysed by 4-diphosphocytidyl-2-C-methyl-D-erythritol kinase: TEF_08950.
Step 5: 2-Phospho-4-(cytidine 5'-diphospho)-2-C-methyl-D-erythritol <=> 2-C-Methyl-D-erythritol 2,4-cyclodiphosphate. 2-Phospho-4-(cytidine 5'-diphospho)-2-C-methyl-D-erythritol <=> 2-C-Methyl-D-erythritol 2,4-cyclodiphosphate + CMP (R05637, EC 4.6.1.12). Catalysed by 2-C-methyl-D-erythritol 4-phosphate cytidylyltransferase / 2-C-methyl-D-erythritol 2,4-cyclodiphosphate synthase: ispDF.
Step 6: 2-C-Methyl-D-erythritol 2,4-cyclodiphosphate <=> 1-Hydroxy-2-methyl-2-butenyl 4-diphosphate. 2-C-Methyl-D-erythritol 2,4-cyclodiphosphate + 2 Reduced ferredoxin <=> 1-Hydroxy-2-methyl-2-butenyl 4-diphosphate + H2O + 2 Oxidized ferredoxin (R08689, EC 1.17.7.1). Catalysed by (E)-4-hydroxy-3-methylbut-2-enyl-diphosphate synthase: TEF_06910. Alternatively: 1-Hydroxy-2-methyl-2-butenyl 4-diphosphate + H2O + Oxidized flavodoxin <=> 2-C-Methyl-D-erythritol 2,4-cyclodiphosphate + Reduced flavodoxin (R10859, EC 1.17.7.3). Catalysed by (E)-4-hydroxy-3-methylbut-2-enyl-diphosphate synthase: TEF_06910.
Step 7: 1-Hydroxy-2-methyl-2-butenyl 4-diphosphate <=> Isopentenyl diphosphate. 1-Hydroxy-2-methyl-2-butenyl 4-diphosphate + 2 Reduced ferredoxin + 2 H+ <=> Isopentenyl diphosphate + 2 Oxidized ferredoxin + H2O (R05884, EC 1.17.7.4). Catalysed by 4-hydroxy-3-methylbut-2-en-1-yl diphosphate reductase: TEF_09415.
Step 8: Isopentenyl diphosphate <=> Dimethylallyl diphosphate. Reaction R01123. No gene is listed for this step.

[Reaction sequence 12 (genes listed for only part of it)]
Step 1: L-Aspartate <=> 4-Phospho-L-aspartate. Reaction R00480 (TEF_14775, TEF_17225), as in step 1 of reaction sequence 5.
Step 2: 4-Phospho-L-aspartate <=> L-Aspartate 4-semialdehyde. Reaction R02291 (TEF_02690, TEF_13565), as in step 2 of reaction sequence 5.
Step 3: L-Aspartate 4-semialdehyde <=> (2S,4S)-4-Hydroxy-2,3,4,5-tetrahydrodipicolinate. L-Aspartate 4-semialdehyde + Pyruvate <=> (2S,4S)-4-Hydroxy-2,3,4,5-tetrahydrodipicolinate + H2O (R10147, EC 4.3.3.7). Catalysed by 4-hydroxy-tetrahydrodipicolinate synthase: TEF_00885, TEF_06220.
Step 4: (2S,4S)-4-Hydroxy-2,3,4,5-tetrahydrodipicolinate <=> 2,3,4,5-Tetrahydrodipicolinate. 2,3,4,5-Tetrahydrodipicolinate + NAD+ + H2O <=> (2S,4S)-4-Hydroxy-2,3,4,5-tetrahydrodipicolinate + NADH + H+ (R04198, EC 1.17.1.8). Catalysed by 4-hydroxy-tetrahydrodipicolinate reductase: TEF_01940. Alternatively: 2,3,4,5-Tetrahydrodipicolinate + NADP+ + H2O <=> (2S,4S)-4-Hydroxy-2,3,4,5-tetrahydrodipicolinate + NADPH + H+ (R04199, EC 1.17.1.8). Catalysed by 4-hydroxy-tetrahydrodipicolinate reductase: TEF_01940.
Step 5: 2,3,4,5-Tetrahydrodipicolinate <=> LL-2,6-Diaminoheptanedioate. Reaction R07613. No gene is listed for this step.
Step 6: LL-2,6-Diaminoheptanedioate <=> meso-2,6-Diaminoheptanedioate (R02735, EC 5.1.1.7). Catalysed by diaminopimelate epimerase: TEF_09510.
Step 7: meso-2,6-Diaminoheptanedioate <=> L-Lysine. meso-2,6-Diaminoheptanedioate <=> L-Lysine + CO2 (R00451, EC 4.1.1.20). Catalysed by diaminopimelate decarboxylase: TEF_16925.

[Reaction sequence 13 (genes listed for only part of it)]
Step 1: Chorismate <=> 4-Hydroxybenzoate. Reaction R01302. No gene is listed for this step.
Step 2: 4-Hydroxybenzoate + all-trans-Polyprenyl diphosphate <=> 4-Hydroxy-3-polyprenylbenzoate. all-trans-Polyprenyl diphosphate + 4-Hydroxybenzoate <=> 4-Hydroxy-3-polyprenylbenzoate + Diphosphate (R05000, EC 2.5.1.39). Catalysed by 4-hydroxybenzoate polyprenyltransferase: TEF_09350.
Step 3: 4-Hydroxy-3-polyprenylbenzoate <=> 2-Polyprenylphenol. 2-Polyprenylphenol + CO2 <=> 4-Hydroxy-3-polyprenylbenzoate (R04985, EC 4.1.1.98). Catalysed by 4-hydroxy-3-polyprenylbenzoate decarboxylase: TEF_10725; flavin prenyltransferase: TEF_02325.
Step 4: 2-Polyprenylphenol <=> 2-Polyprenyl-6-hydroxyphenol. Reaction R08768. No gene is listed for this step.
Step 5: 2-Polyprenyl-6-hydroxyphenol <=> 2-Polyprenyl-6-methoxyphenol. 2-Polyprenyl-6-hydroxyphenol + S-Adenosyl-L-methionine <=> 2-Polyprenyl-6-methoxyphenol + S-Adenosyl-L-homocysteine (R08769, EC 2.1.1.222). Catalysed by 2-polyprenyl-6-hydroxyphenyl methylase / 3-demethylubiquinone-9 3-methyltransferase: TEF_17220.
Step 6: 2-Polyprenyl-6-methoxyphenol <=> 2-Methoxy-6-all-trans-polyprenyl-1,4-benzoquinol. 2-Polyprenyl-6-methoxyphenol + Oxygen <=> 2-Methoxy-6-all-trans-polyprenyl-1,4-benzoquinol + H2O (R12658, EC 1.14.13.-). Catalysed by 2-octaprenyl-6-methoxyphenol hydroxylase: TEF_19335.
Step 7: 2-Methoxy-6-all-trans-polyprenyl-1,4-benzoquinol <=> 5-Methoxy-2-methyl-3-(all-trans-polyprenyl)benzene-1,4-diol. S-Adenosyl-L-methionine + 2-Methoxy-6-all-trans-polyprenyl-1,4-benzoquinol <=> S-Adenosyl-L-homocysteine + 5-Methoxy-2-methyl-3-(all-trans-polyprenyl)benzene-1,4-diol (R09737, EC 2.1.1.201). Catalysed by demethylmenaquinone methyltransferase / 2-methoxy-6-polyprenyl-1,4-benzoquinol methylase: TEF_16505.
Step 8: 5-Methoxy-2-methyl-3-(all-trans-polyprenyl)benzene-1,4-diol <=> 3-Demethylubiquinol. 5-Methoxy-2-methyl-3-(all-trans-polyprenyl)benzene-1,4-diol + Reduced acceptor + Oxygen <=> 3-Demethylubiquinol + Acceptor + H2O (R12067, EC 1.14.99.60). Catalysed by 3-demethoxyubiquinol 3-hydroxylase: TEF_16595.
Step 9: 3-Demethylubiquinol <=> Ubiquinol. S-Adenosyl-L-methionine + 3-Demethylubiquinol <=> S-Adenosyl-L-homocysteine + Ubiquinol (R12657, EC 2.1.1.64). Catalysed by 2-polyprenyl-6-hydroxyphenyl methylase / 3-demethylubiquinone-9 3-methyltransferase: TEF_17220.

[Reaction sequence 14 (genes listed for only part of it)]
Step 1: L-Glutamyl-tRNA(Glu) <=> (S)-4-Amino-5-oxopentanoate. Reaction R04109. No gene is listed for this step.
Step 2: (S)-4-Amino-5-oxopentanoate <=> 5-Aminolevulinate. Reaction R02272 (TEF_13515), as in step 3 of reaction sequence 9.
Step 3: 5-Aminolevulinate <=> Porphobilinogen. Reaction R00036 (TEF_11230), as in step 4 of reaction sequence 9.
Step 4: Porphobilinogen <=> Hydroxymethylbilane. Reaction R00084 (TEF_10075), as in step 5 of reaction sequence 9.
Step 5: Hydroxymethylbilane <=> Uroporphyrinogen III. Reaction R03165 (TEF_10080), as in step 6 of reaction sequence 9.
Step 6: Uroporphyrinogen III <=> Precorrin 2. 2 S-Adenosyl-L-methionine + Uroporphyrinogen III <=> 2 S-Adenosyl-L-homocysteine + Precorrin 2 (R03194, EC 2.1.1.107). Catalysed by uroporphyrin-III C-methyltransferase / precorrin-2 dehydrogenase / sirohydrochlorin ferrochelatase: TEF_19240; uroporphyrin-III C-methyltransferase: TEF_19180.
Step 7: Precorrin 2 <=> Sirohydrochlorin. Precorrin 2 + NAD+ <=> Sirohydrochlorin + NADH + H+ (R03947, EC 1.3.1.76). Catalysed by uroporphyrin-III C-methyltransferase / precorrin-2 dehydrogenase / sirohydrochlorin ferrochelatase: TEF_19240.
Step 8: Sirohydrochlorin <=> Siroheme. Siroheme + 2 H+ <=> Fe2+ + Sirohydrochlorin (R02864, EC 4.99.1.4). Catalysed by uroporphyrin-III C-methyltransferase / precorrin-2 dehydrogenase / sirohydrochlorin ferrochelatase: TEF_19240.

[Reaction sequence 15 (genes listed for only part of it)]
Step 1: Ammonia <=> L-Glutamine. ATP + L-Glutamate + Ammonia <=> ADP + Orthophosphate + L-Glutamine (R00253, EC 6.3.1.2). Catalysed by glutamine synthetase: TEF_12270, TEF_17815.
Step 2: L-Glutamine <=> Carbamoyl phosphate. 2 ATP + L-Glutamine + HCO3- + H2O <=> 2 ADP + Orthophosphate + L-Glutamate + Carbamoyl phosphate (R00575, EC 6.3.5.5). Catalysed by carbamoyl-phosphate synthase large subunit: TEF_16360; carbamoyl-phosphate synthase small subunit: TEF_16365.
Step 3: Carbamoyl phosphate <=> L-Citrulline. Carbamoyl phosphate + L-Ornithine <=> Orthophosphate + L-Citrulline (R01398, EC 2.1.3.3). Catalysed by ornithine carbamoyltransferase: TEF_18010.
Step 4: L-Citrulline <=> N-(L-Arginino)succinate. ATP + L-Citrulline + L-Aspartate <=> AMP + Diphosphate + N-(L-Arginino)succinate (R01954, EC 6.3.4.5). Catalysed by argininosuccinate synthase: TEF_04850.
Step 5: N-(L-Arginino)succinate <=> L-Arginine. N-(L-Arginino)succinate <=> Fumarate + L-Arginine (R01086, EC 4.3.2.1). Catalysed by argininosuccinate lyase: TEF_16930.
Step 6: L-Arginine <=> CO2 + Ammonia. Reaction R13308. No gene is listed for this step.

[Reaction sequence 16 (genes listed for only part of it)]
Step 1: Acetyl-CoA + Oxaloacetate <=> Citrate. Citrate + CoA <=> Acetyl-CoA + H2O + Oxaloacetate (R00351, EC 2.3.3.1). Catalysed by citrate synthase: TEF_11050, TEF_17900.
Step 2: Citrate <=> cis-Aconitate. Citrate <=> cis-Aconitate + H2O (R01325, EC 4.2.1.3). Catalysed by aconitate hydratase: TEF_08935, TEF_13430.
Step 3: cis-Aconitate <=> Isocitrate. Isocitrate <=> cis-Aconitate + H2O (R01900, EC 4.2.1.3). Catalysed by aconitate hydratase: TEF_08935, TEF_13430.
Step 4: Isocitrate <=> Glyoxylate. Reaction R00479. No gene is listed for this step.
Step 5: Acetyl-CoA + Glyoxylate => (S)-Malate. Reaction R00472 or R00473 then R10612. No gene is listed for this step.
Step 6: (S)-Malate <=> Oxaloacetate. (S)-Malate + NAD+ <=> Oxaloacetate + NADH + H+ (R00342, EC 1.1.1.37). Catalysed by malate dehydrogenase: TEF_19555.

[Reaction sequence 17 (genes listed for only part of it)]
Step 1: L-Valine <=> 3-Methyl-2-oxobutanoic acid. Reaction R01214 (TEF_05530, TEF_08115), as in step 5 of reaction sequence 1.
Step 2: 3-Methyl-2-oxobutanoic acid <=> 2-Dehydropantoate. 5,10-Methylenetetrahydrofolate + 3-Methyl-2-oxobutanoic acid + H2O <=> Tetrahydrofolate + 2-Dehydropantoate (R01226, EC 2.1.2.11). Catalysed by 3-methyl-2-oxobutanoate hydroxymethyltransferase: TEF_18230.
Step 3: 2-Dehydropantoate <=> (R)-Pantoate. (R)-Pantoate + NADP+ <=> 2-Dehydropantoate + NADPH + H+ (R02472, EC 1.1.1.169). Catalysed by 2-dehydropantoate 2-reductase: TEF_04605, TEF_12370, TEF_13145.
Step 4: New starting compound: L-Aspartate <=> beta-Alanine. Reaction R00489. No gene is listed for this step.
Step 5: (R)-Pantoate + beta-Alanine <=> Pantothenate. ATP + (R)-Pantoate + beta-Alanine <=> AMP + Diphosphate + Pantothenate (R02473, EC 6.3.2.1). Catalysed by pantoate--beta-alanine ligase: TEF_11520.

[Reaction sequence 18 (genes listed for only part of it)]
Step 1: Dimethylallyl diphosphate + Isopentenyl diphosphate <=> Geranyl diphosphate. Dimethylallyl diphosphate + Isopentenyl diphosphate <=> Diphosphate + Geranyl diphosphate (R01658, EC 2.5.1.1). Catalysed by farnesyl diphosphate synthase: TEF_07190.
Step 2: Geranyl diphosphate + Isopentenyl diphosphate <=> trans,trans-Farnesyl diphosphate. Geranyl diphosphate + Isopentenyl diphosphate <=> Diphosphate + trans,trans-Farnesyl diphosphate (R02003, EC 2.5.1.10). Catalysed by farnesyl diphosphate synthase: TEF_07190.
Step 3: trans,trans-Farnesyl diphosphate + Isopentenyl diphosphate <=> Geranylgeranyl diphosphate. Reaction R02061. No gene is listed for this step.

[Reaction sequence 19 (genes listed for only part of it)]
Step 1: Chorismate <=> Prephenate (R01715, EC 5.4.99.5). Catalysed by chorismate mutase / prephenate dehydratase: TEF_02060.
Step 2: Prephenate <=> L-Arogenate. Reaction R01731. No gene is listed for this step.
Step 3: L-Arogenate <=> L-Tyrosine. L-Arogenate + NAD+ <=> L-Tyrosine + CO2 + NADH + H+ (R00732, EC 1.3.1.43). Catalysed by cyclohexadieny/prephenate dehydrogenase: TEF_02050.

[Further reactions]
3-Oxo-OPC8-CoA <=> OPC6-CoA. OPC6-CoA + Acetyl-CoA <=> CoA + 3-Oxo-OPC8-CoA (R07891, EC 2.3.1.16). Catalysed by acetyl-CoA acyltransferase: TEF_05470, TEF_08495, TEF_00975.
3-Oxo-OPC6-CoA <=> OPC4-CoA. OPC4-CoA + Acetyl-CoA <=> CoA + 3-Oxo-OPC6-CoA (R07895, EC 2.3.1.16). Catalysed by acetyl-CoA acyltransferase: TEF_05470, TEF_08495, TEF_00975.
3-Oxo-OPC4-CoA <=> (+)-7-Isojasmonic acid CoA. (+)-7-Isojasmonic acid CoA + Acetyl-CoA <=> CoA + 3-Oxo-OPC4-CoA (R07899, EC 2.3.1.16). Catalysed by acetyl-CoA acyltransferase: TEF_05470, TEF_08495, TEF_00975.
Acetyl-CoA <=> Acetoacetyl-CoA. 2 Acetyl-CoA <=> CoA + Acetoacetyl-CoA (R00238, EC 2.3.1.16, 2.3.1.9). Catalysed by acetyl-CoA C-acetyltransferase: TEF_01280, TEF_02180, TEF_02245, TEF_04130, TEF_05470, TEF_06685, TEF_07440, TEF_08495, TEF_13445, TEF_15875, TEF_18780; acetyl-CoA acyltransferase: TEF_05470, TEF_08495, TEF_00975.
trans-Anhydromevalonate 5-phosphate <=> Isopentenyl phosphate. trans-Anhydromevalonate 5-phosphate <=> Isopentenyl phosphate + CO2 (R12895, EC 4.1.1.126). Catalysed by flavin prenyltransferase: TEF_02325.
5-Methylphenazine-1-carboxylate <=> Pyocyanine. 5-Methylphenazine-1-carboxylate + NADH + Oxygen <=> Pyocyanine + NAD+ + CO2 + H2O (R11346, EC 1.14.13.218). Catalysed by 5-methylphenazine-1-carboxylate 1-monooxygenase: TEF_16205.
2-Phosphoglycolate <=> Glycolate. 2-Phosphoglycolate + H2O <=> Glycolate + Orthophosphate (R01334, EC 3.1.3.18). Catalysed by phosphoglycolate phosphatase: TEF_02090, TEF_21105.
Glycolate + Oxygen <=> Glyoxylate + Hydrogen peroxide (R00475, EC 1.1.3.15). Catalysed by glycolate dehydrogenase FAD-binding subunit: TEF_19400; glycolate dehydrogenase iron-sulfur subunit: TEF_19395.
Hydrogen peroxide <=> Oxygen. 2 Hydrogen peroxide <=> Oxygen + 2 H2O (R00009, EC 1.11.1.6). Catalysed by catalase: TEF_09935.
Glyoxylate + L-Glutamate <=> 2-Oxoglutarate + Glycine. Glycine + 2-Oxoglutarate <=> Glyoxylate + L-Glutamate (R00372, EC 2.6.1.44, 2.6.1.-). Catalysed by alanine-glyoxylate transaminase / serine-glyoxylate transaminase / serine-pyruvate transaminase: TEF_05510; 2-aminoadipate transaminase: TEF_19275.
Glycine <=> L-Serine. 5,10-Methylenetetrahydrofolate + Glycine + H2O <=> Tetrahydrofolate + L-Serine (R00945, EC 2.1.2.1). Catalysed by glycine hydroxymethyltransferase: glyA (TEF_07740).
L-Serine + Glyoxylate <=> Hydroxypyruvate + Glycine (R00588, EC 2.6.1.45). Catalysed by alanine-glyoxylate transaminase / serine-glyoxylate transaminase / serine-pyruvate transaminase: TEF_05510.
Hydroxypyruvate <=> D-Glycerate. D-Glycerate + NAD+ <=> Hydroxypyruvate + NADH + H+ (R01388, EC 1.1.1.26, 1.1.1.81). Catalysed by glyoxylate reductase: TEF_02065; glyoxylate/hydroxypyruvate reductase: TEF_04765.
Hydroxypyruvate <=> D-Glycerate. D-Glycerate + NADP+ <=> Hydroxypyruvate + NADPH + H+ (R01392, EC 1.1.1.79, 1.1.1.81). Catalysed by glyoxylate/hydroxypyruvate reductase: TEF_04765.
Glycine <=> Ammonia. Glycine + Tetrahydrofolate + NAD+ <=> 5,10-Methylenetetrahydrofolate + Ammonia + CO2 + NADH + H+ (R01221, EC 1.4.1.27). Catalysed by glycine cleavage system P protein (glycine dehydrogenase) subunit 1: TEF_21390; glycine cleavage system P protein (glycine dehydrogenase) subunit 2: TEF_21385; dihydrolipoyl dehydrogenase: TEF_09665, TEF_19580; glycine cleavage system T protein (aminomethyltransferase): gcvT (TEF_21400); glycine cleavage system H protein: TEF_21395.
Demethylmenaquinol <=> Menaquinol. Demethylmenaquinol + S-Adenosyl-L-methionine <=> Menaquinol + S-Adenosyl-L-homocysteine (R09736, EC 2.1.1.163). Catalysed by demethylmenaquinone methyltransferase / 2-methoxy-6-polyprenyl-1,4-benzoquinol methylase: TEF_16505.
D-Fructose 6-phosphate <=> D-Mannose 6-phosphate. D-Mannose 6-phosphate <=> D-Fructose 6-phosphate (R00772, EC 5.3.1.8). Catalysed by mannose-1-phosphate guanylyltransferase / mannose-6-phosphate isomerase: TEF_02030.
D-Mannose 6-phosphate <=> D-Mannose 1-phosphate (R01818, EC 5.4.2.8). Catalysed by phosphomannomutase: TEF_16280.
D-Mannose 1-phosphate <=> GDP-mannose. GTP + D-Mannose 1-phosphate <=> Diphosphate + GDP-mannose (R00885, EC 2.7.7.13). Catalysed by mannose-1-phosphate guanylyltransferase / mannose-6-phosphate isomerase: TEF_02030.
Glycine <=> 5-Aminolevulinate. Succinyl-CoA + Glycine <=> 5-Aminolevulinate + CoA + CO2 (R00830, EC 2.3.1.37). Catalysed by 5-aminolevulinate synthase: TEF_17980.
Anthranilate <=> Anthraniloyl-CoA. ATP + Anthranilate + CoA <=> AMP + Diphosphate + Anthraniloyl-CoA (R00982, EC 6.2.1.32). Catalysed by 2-aminobenzoate-CoA ligase: TEF_20615.
Anthraniloyl-CoA <=> 2-Methylquinolin-4-ol. Anthraniloyl-CoA + 2 Malonyl-CoA <=> 2-Methylquinolin-4-ol + 3 CO2 + 3 CoA (R12049, EC 2.3.1.-). Catalysed by acyl carrier protein: TEF_19000.
Indoleglycerol phosphate <=> Indole. Indoleglycerol phosphate <=> Indole + D-Glyceraldehyde 3-phosphate (R02340, EC 4.2.1.20). Catalysed by tryptophan synthase alpha chain: TEF_05180; tryptophan synthase beta chain: TEF_05185.
L-Methionine <=> S-Adenosyl-L-methionine. Orthophosphate + Diphosphate + S-Adenosyl-L-methionine <=> ATP + L-Methionine + H2O (R00177, EC 2.5.1.6). Catalysed by S-adenosylmethionine synthetase: TEF_00775, TEF_06065.
L-Tryptophan <=> Tryptamine. L-Tryptophan <=> Tryptamine + CO2 (R00685, EC 4.1.1.105, 4.1.1.28). Catalysed by aromatic-L-amino-acid/L-tryptophan decarboxylase: TEF_10700.
Prephenate <=> Phenylpyruvate. Prephenate <=> Phenylpyruvate + H2O + CO2 (R01373, EC 4.2.1.51). Catalysed by prephenate dehydratase: TEF_07800; chorismate mutase / prephenate dehydratase: TEF_02060.
Phenylpyruvate <=> L-Phenylalanine. L-Phenylalanine + 2-Oxoglutarate <=> Phenylpyruvate + L-Glutamate (R00694, EC 2.6.1.1, 2.6.1.9). Catalysed by aspartate aminotransferase: TEF_07930; histidinol-phosphate aminotransferase: TEF_02055.
L-Arogenate <=> L-Phenylalanine. L-Arogenate <=> L-Phenylalanine + H2O + CO2 (R00691, EC 4.2.1.51). Catalysed by prephenate dehydratase: TEF_07800; chorismate mutase / prephenate dehydratase: TEF_02060.
L-Glutamate + L-Cysteine => gamma-L-Glutamyl-L-cysteine. ATP + L-Glutamate + L-Cysteine <=> ADP + Orthophosphate + gamma-L-Glutamyl-L-cysteine (R00894, EC 6.3.2.2). Catalysed by glutamate---cysteine ligase: TEF_17375.
L-Histidine => Hercynine. L-Histidine + 3 S-Adenosyl-L-methionine + H+ <=> Hercynine + 3 S-Adenosyl-L-homocysteine (R01169, EC 2.1.1.44). Catalysed by L-histidine Nalpha-methyltransferase: TEF_14170.
trans,trans-Farnesyl diphosphate <=> di-trans,poly-cis-Undecaprenyl diphosphate. trans,trans-Farnesyl diphosphate + 8 Isopentenyl diphosphate <=> di-trans,poly-cis-Undecaprenyl diphosphate + 8 Diphosphate (R06447, EC 2.5.1.31). Catalysed by undecaprenyl diphosphate synthase: TEF_10985.
trans,trans-Farnesyl diphosphate <=> all-trans-Octaprenyl diphosphate. trans,trans-Farnesyl diphosphate + 5 Isopentenyl diphosphate <=> all-trans-Octaprenyl diphosphate + 5 Diphosphate (R09248, EC 2.5.1.90). Catalysed by octaprenyl-diphosphate synthase: TEF_14305.

Name of this pathway: Biosynthesis of secondary metabolites - Rhizobiales bacterium NRL2
KEGG pathway rbm01110
Class: Pathway map
